Fluorobenzoate degradation - Salmonella enterica subsp. enterica serovar Enteritidis EC20090135
KEGG pathway sena00364
Organism: Salmonella enterica subsp. enterica serovar Enteritidis EC20090135 (Prokaryotes > Bacteria > Enterobacteria > Salmonella)
Projected from a reference pathway through KEGG orthologs, so not all of it need apply to this organism.
Class: Metabolism > Xenobiotics biodegradation and metabolism

[Reactions]
- 5-Fluoromuconolactone => 2-Maleylacetate. 5-Fluoromuconolactone + H2O <=> 2-Maleylacetate + Hydrofluoric acid (R08120, EC 3.1.1.45). Catalysed by carboxymethylenebutenolidase: AU38_19450.
- 4-Fluoromuconolactone => 2-Maleylacetate. 4-Fluoromuconolactone + H2O <=> 2-Maleylacetate + Hydrofluoric acid (R08121, EC 3.1.1.45). Catalysed by carboxymethylenebutenolidase: AU38_19450.
